Phenylalanine metabolism in Photorhabdus asymbiotica
Subsystem of 291112.3 (emmamglass/ProbioticsAndWomensHealth), a genome-scale metabolic model of Photorhabdus asymbiotica. It holds 26 reactions and 40 genes.
The model file names no subsystems; reactions are grouped by the subsystem or pathway that their identifiers have in BiGG, VMH, KEGG or MetaCyc, so a group may be only a fragment of its pathway.
Gene identifiers with a prefix, such as cgd:CR3_4109, appear to be sequence matches in KEGG and can belong to other species.

- Dihydro-3-coumaric acid + NADH + O2 + H+ -> 2,3-Dihydroxyphenylpropanoate + H2O + NAD in the cytosol. 3-(3-Hydroxyphenyl)Propanoate,Nadh:Oxygen Oxidoreductase (2-Hydroxylating) (EC 1.14.13.127), encoded by cgd:CR3_4109 or pay:PAU_02254.
- O2 + 2,3-Dihydroxyphenylpropanoate -> 2-Hydroxy-6-oxonona-2,4-diene-1,9-dioate + H+ in the cytosol. 2,3-dihydroxypheylpropionate 1,2-dioxygenase (EC 1.13.11.16), encoded by pay:PAU_02353.
- 2-Hydroxy-6-oxonona-2,4-diene-1,9-dioate + H2O -> Succinate + H+ + Oxopent-4-enoate in the cytosol. 2-Hydroxy-6-Oxonona-2,4-Diene-1,9-Dioate Succinylhydrolase (EC 3.7.1.-, 3.7.1.14), encoded by pay:PAU_02359.
- Oxopent-4-enoate + H2O <-> 4-Hydroxy-2-oxovalerate in the cytosol. 2-oxopent-4-enoate hydratase (EC 4.2.1.80), encoded by plum:A4R40_11035.
- 3-Coumaric acid + NADH + O2 + H+ -> 2,3-dihydroxicinnamic acid + H2O + NAD in the cytosol. (2E)-3-(3-Hydroxyphenyl)Prop-2-Enoate,Nadh:Oxygen Oxidoreductase (2-Hydroxylating) (EC 1.14.13.127), encoded by cgd:CR3_4109 or pay:PAU_02254.
- O2 + 2,3-dihydroxicinnamic acid -> 2-Hydroxy-6-ketononatrienedioate + H+ in the cytosol. 2,3-dihydroxycinnamate 1,2-dioxygenase (EC 1.13.11.16), encoded by pay:PAU_02353.
- H2O + 2-Hydroxy-6-ketononatrienedioate -> H+ + Fumarate + Oxopent-4-enoate in the cytosol. 2-hydroxy-6-ketononotrienedioate hydrolase (EC 3.7.1.-, 3.7.1.14), encoded by pay:PAU_02359.
- (3S)-3-Hydroxyadipyl-CoA + NAD <-> NADH + H+ + 3-Oxoadipyl-CoA in the cytosol. 3-Hydroxyadipyl-Coa Dehydrogenase (EC 1.1.1.157, 1.1.1.35), encoded by pay:PAU_03873 or pay:PAU_02454 or pay:PAU_01417.
- Acetyl-CoA + Succinyl-CoA <-> 3-Oxoadipyl-CoA + CoA in the cytosol. Succinyl-CoA:acetyl-CoA C-acyltransferase (EC 2.3.1.-, 2.3.1.16, 2.3.1.174), encoded by pay:PAU_01416 or pay:PAU_03874.
- (3S)-3-Hydroxyadipyl-CoA <-> 5-Carboxy-2-pentenoyl-CoA + H2O in the cytosol. 2,3-Dehydroadipyl-Coa Hydratase (EC 4.2.1.17), encoded by pay:PAU_03873 or pay:PAU_01915 or pay:PAU_01417 or dex:HWD60_13890.
- NAD + CoA + Acetaldehyde <-> NADH + Acetyl-CoA + H+ in the cytosol. Acetaldehyde Dehydrogenase (Acetylating) (EC 1.2.1.10), encoded by pay:PAU_02030.
- L-Glutamate + Phenylpyruvate <-> 2-Oxoglutarate + L-Phenylalanine in the cytosol. Phenylalanine Transaminase (EC 2.6.1.1, 2.6.1.5, 2.6.1.57), encoded by pay:PAU_02766 or pay:PAU_03911 or pay:PAU_02875 or pay:PAU_00616.
- L-Phenylalanine -> NH3 + (E)-Cinnamate in the cytosol. Phenylalanine Ammonia-Lyase (EC 4.3.1.24, 4.3.1.25, 4.3.1.5), encoded by pay:PAU_02187.
- (E)-Cinnamate + NADH + O2 + H+ -> cis-3-(3-Carboxyethenyl)-3,5-cyclohexadiene-1,2-diol + NAD in the cytosol. trans-Cinnamate,NADH:oxygen oxidoreductase (2,3-hydroxylating) (EC 1.14.12.19), encoded by pay:PAU_02357 or pay:PAU_02356 or pay:PAU_02352 or pay:PAU_02355.
- NAD + cis-3-(3-Carboxyethenyl)-3,5-cyclohexadiene-1,2-diol -> 2,3-dihydroxicinnamic acid + NADH + H+ in the cytosol. (2E)-3-(Cis-5,6-Dihydroxycyclohexa-1,3-Dien-1-Yl)Prop-2-Enoate:Nad+ Oxidoreductase (EC 1.3.1.87), encoded by pay:PAU_02354.
- NADH + H+ + (E)-Cinnamate <-> Phenylpropanoate + NAD in the cytosol. Phenylpropanoate:NAD+ delta2-oxidoreductase (EC 1.3.1.31), encoded by awo:Awo_c31510.
- Phenylpropanoate + NADH + O2 + H+ -> cis-3-(3-carboxyethyl)-3,5-cyclohexadiene-1,2-diol + NAD in the cytosol. 3-phenylpropanoate,NADH:oxygen oxidoreductase (2,3-hydroxylating) (EC 1.14.12.19), encoded by pay:PAU_02357 or pay:PAU_02356 or pay:PAU_02352 or pay:PAU_02355.
- NAD + cis-3-(3-carboxyethyl)-3,5-cyclohexadiene-1,2-diol -> NADH + H+ + 2,3-Dihydroxyphenylpropanoate in the cytosol. 3-(Cis-5,6-Dihydroxycyclohexa-1,3-Dien-1-Yl)Propanoate:Nad+ Oxidoreductase (EC 1.3.1.87), encoded by pay:PAU_02354.
- 2-Phenylacetamide + H2O + H+ <-> NH3 + PACT in the cytosol. 2-phenylacetamide amidohydrolase (EC 3.5.1.4), encoded by lagg:B0E33_10030.
- CoA + PACT + ATP -> Phenylacetyl-CoA + PPi + AMP + 2 H+ in the cytosol. Phenylacetate-Coa Ligase (EC 6.2.1.30), encoded by dwd:DSCW_47150 or gxy:GLX_22980 or dat:HRM2_37970 or dba:Dbac_1405 or bha:BH0195 or pay:PAU_03810 or dalk:DSCA_28400 or pay:PAU_03809.
- NADPH + O2 + H+ + Phenylacetyl-CoA -> 2-(1,2-Epoxy-1,2-dihydrophenyl)acetyl-CoA + H2O + NADP in the cytosol. Phenylacetyl-Coa:Oxygen Oxidoreductase (1,2-Epoxidizing) (EC 1.14.13.149), encoded by fbr:FBFL15_0299 or esj:SJ05684_b47350 or aqd:D1816_16070.
- H2O + 2 Chinone + Phenylacetyl-CoA <-> Phenylglyoxylyl-CoA + 2 Quinol in the cytosol. phenylacetyl-CoA:quinone oxidoreductase (EC 1.17.5.1), encoded by azi:AzCIB_2846.
- H2O + Phenylglyoxylyl-CoA -> Benzoylformate + CoA + H+ in the cytosol. phenylglyoxylyl-CoA hydrolase (EC 3.1.2.25), encoded by azi:AzCIB_2846.
- H2O + Phenylacetyl-CoA -> 2-phenylacetate + CoA + H+ in the cytosol. R09840 (EC 3.1.2.-), encoded by kpul:GXN76_12530.
- alpha-Tolualdehyde + H2O + NAD <-> NADH + H+ + PACT in the cytosol. Aldehyde Dehydrogenase (Phenylacetaldehyde, Nad) (EC 1.2.1.39, 1.2.1.5), encoded by pay:PAU_00470.
- Caffeoyl-CoA + S-Adenosyl-L-methionine <-> Feruloyl-CoA + S-Adenosyl-homocysteine + H+ in the cytosol. Caffeoyl-CoA O-methyltransferase (EC 2.1.1.104), encoded by nev:NTE_00008.

Genes: dwd:DSCW_47150, gxy:GLX_22980, dat:HRM2_37970, dba:Dbac_1405, bha:BH0195, pay:PAU_03810, dalk:DSCA_28400, pay:PAU_03809, plum:A4R40_11035, pay:PAU_01416, pay:PAU_03874, pay:PAU_02357, pay:PAU_02356, pay:PAU_02352, pay:PAU_02355, cgd:CR3_4109, pay:PAU_02254, pay:PAU_03873, pay:PAU_02454, pay:PAU_01417, pay:PAU_01915, dex:HWD60_13890, pay:PAU_02353, pay:PAU_02359, fbr:FBFL15_0299, esj:SJ05684_b47350, aqd:D1816_16070, pay:PAU_02030, awo:Awo_c31510, pay:PAU_02766, pay:PAU_03911, pay:PAU_02875, pay:PAU_00616, lagg:B0E33_10030, pay:PAU_02354, nev:NTE_00008, azi:AzCIB_2846, kpul:GXN76_12530, pay:PAU_00470, pay:PAU_02187